One subsystem of AGORA2 Bacteroides uniformis CL03T12C37, a genome-scale metabolic model of Bacteroides uniformis CL03T12C37, version 2.01: 31 reactions and 70 genes.

1. Alpha-Amylase, Extracellular (Glygn2 -> Glygn4), periplasmatic
   glycogen, structure 2 (glycogenin-1,6-{7[1,4-Glc], 4[1,4-Glc]}) + 8 Water => 8 D-glucose + glycogen, structure 4 (glycogenin-1,6-{2[1,4-Glc], [1,4-Glc]})  (periplasm)

2. Oligo-1, 6-Glucosidase (Glygn4 -> Glygn5), Extracellular, periplasmatic
   glycogen, structure 4 (glycogenin-1,6-{2[1,4-Glc], [1,4-Glc]}) + Water => D-glucose + glycogen, structure 5 (glycogenin-2[1,4-Glc])  (periplasm)

3. Glucoamylase, Extracellular (Glygn5 -> Malt), periplasmatic
   glycogen, structure 5 (glycogenin-2[1,4-Glc]) + Water => Tyr-194 of apo-glycogenin protein (primer for glycogen synthesis) + Maltose  (periplasm)

4. Amylopectin hydrolysis, periplasmatic
   Amylopectin, 900 repeat units + 299 Water => 300 maltotriose  (periplasm)

5. 1,4-beta-D-Glucan glucohydrolase
   Celloheptaose + Water <=> Cellohexaose + D-glucose  (cytosol)
   Genes: HMPREF1073_RS12840 or QWU49_RS02015 [WP_005834842.1]

6. 1,4-beta-D-Glucan glucohydrolase
   Cellohexaose + Water <=> Cellopentaose + D-glucose  (cytosol)
   Genes: HMPREF1073_RS12840 or QWU49_RS02015 [WP_005834842.1]

7. 1,4-beta-D-Glucan glucohydrolase
   Cellopentaose + Water <=> Cellotetraose + D-glucose  (cytosol)
   Genes: QWU49_RS02015 [WP_005834842.1] or HMPREF1073_RS12840

8. 1,4-beta-D-Glucan glucohydrolase
   Cellotetraose + Water <=> Cellotriose + D-glucose  (cytosol)
   Genes: HMPREF1073_RS12840 or QWU49_RS02015 [WP_005834842.1]

9. Cellotriose glucohydrolase
   Cellotriose + Water <=> cellobiose + D-glucose  (cytosol)
   Genes: QWU49_RS02015 [WP_005834842.1] or HMPREF1073_RS12840

10. 1,4-beta-D-Glucan glucohydrolase, EC 3.2.1.21
   cellobiose + Water => 2 D-glucose  (cytosol)
   Genes: (bglX [WP_005831660.1] or HMPREF1073_RS13620 or HMPREF1073_RS17210 or HMPREF1073_RS03440 or HMPREF1073_RS03445 or HMPREF1073_RS16955 or WP_051009008.1 or HMPREF1073_RS02185 or HMPREF1073_RS15075 or QWU49_RS17520 [WP_005832495.1] or HMPREF1073_RS01815 or WP_034522735.1 or HMPREF1073_RS16110 or HMPREF1073_RS19390 or WP_051009011.1 or HMPREF1073_RS16395 or HMPREF1073_RS16930 or HMPREF1073_RS16950 or WP_034523124.1 or HMPREF1073_RS00415 or WP_005833378.1) or (HMPREF1073_RS03415 or QWU49_RS17540 [WP_005831673.1]) or (QWU49_RS02015 [WP_005834842.1] or HMPREF1073_RS12840)

11. D Glucose 1 phosphate D glucose 1 phosphate 6 phosphotransferase
   2 D-Glucose 1-phosphate + proton <=> Alpha-D-Glucose 1,6-bisphosphate + D-glucose  (cytosol)
   Genes: WP_005837352.1 or WP_005835617.1

12. beta-glucosidase (methyl-alpha-D-glucoside), EC 3.2.1.21
   Water + alpha-Methyl-D-glucoside <=> D-glucose + methanol  (cytosol)
   Genes: HMPREF1073_RS13620 or bglX [WP_005831660.1] or HMPREF1073_RS17210 or HMPREF1073_RS03440 or HMPREF1073_RS15075 or QWU49_RS17520 [WP_005832495.1] or HMPREF1073_RS01815 or HMPREF1073_RS03445 or WP_051009008.1 or HMPREF1073_RS02185 or HMPREF1073_RS16955 or HMPREF1073_RS16395 or WP_034522735.1 or HMPREF1073_RS16110 or WP_051009011.1 or HMPREF1073_RS19390 or WP_034523124.1 or HMPREF1073_RS00415 or WP_005833378.1 or HMPREF1073_RS16930 or HMPREF1073_RS16950

13. beta-glucosidase, EC 3.2.1.21
   Water + beta-Methylglucoside <=> D-glucose + methanol  (cytosol)
   Genes: WP_034523124.1 or HMPREF1073_RS00415 or WP_005833378.1 or HMPREF1073_RS16930 or HMPREF1073_RS16950 or HMPREF1073_RS16395 or HMPREF1073_RS19390 or WP_051009011.1 or WP_034522735.1 or HMPREF1073_RS16110 or HMPREF1073_RS01815 or HMPREF1073_RS15075 or QWU49_RS17520 [WP_005832495.1] or HMPREF1073_RS03445 or WP_051009008.1 or HMPREF1073_RS02185 or HMPREF1073_RS16955 or bglX [WP_005831660.1] or HMPREF1073_RS13620 or HMPREF1073_RS17210 or HMPREF1073_RS03440

14. Maltose phosphorylase, EC 2.4.1.8
   Maltose + hydrogenphosphate <=> beta D-Glucose 1-phosphate + D-glucose  (cytosol)
   Genes: ((HMPREF1073_RS12005 or QWU49_RS10170 [WP_005826334.1]) and HMPREF1073_RS12005) or WP_005836010.1

15. alpha,alpha-Trehalose:orthophosphate beta-D-glucosyltransferase, EC 2.4.1.64
   hydrogenphosphate + Trehalose <=> beta D-Glucose 1-phosphate + D-glucose  (cytosol)
   Genes: HMPREF1073_RS12005 and (QWU49_RS10170 [WP_005826334.1] or HMPREF1073_RS12005)

16. Sucrose:sucrose 1F-beta-D-fructosyltransferase
   2 Sucrose <=> 1F-beta-D-Fructosylsucrose + D-glucose  (cytosol)
   Genes: pncB [WP_005829296.1] or HMPREF1073_RS07260

17. beta-fructofuranosidase, EC 3.2.1.26
   Water + Sucrose 6-phosphate => D-Fructose + D-Glucose 6-phosphate  (cytosol)
   Genes: HMPREF1073_RS12420 or HMPREF1073_RS12405 or HMPREF1073_RS12415

18. alpha,alpha-trehalose-phosphate synthase (UDP-forming), EC 2.4.1.15
   D-Glucose 6-phosphate + UDPglucose => proton + alpha,alpha-Trehalose 6-phosphate + UDP  (cytosol)
   Genes: HMPREF1073_RS06280

19. trehalose-phosphatase, EC 3.1.3.12
   Water + alpha,alpha-Trehalose 6-phosphate => hydrogenphosphate + Trehalose  (cytosol)
   Genes: HMPREF1073_RS06280

20. maltose trehalose isomerase, EC 5.4.99.16
   Trehalose <=> Maltose  (cytosol)
   Genes: HMPREF1073_RS01215 or scpA [WP_005833154.1] or HMPREF1073_RS01210

21. Amylomaltase (maltotriose), EC 2.4.1.25
   Maltose + maltotriose => D-glucose + Maltotetraose  (cytosol)
   Genes: HMPREF1073_RS00995

22. Amylomaltase (maltotetraose), EC 2.4.1.25
   Maltose + Maltotetraose => D-glucose + maltopentaose  (cytosol)
   Genes: HMPREF1073_RS00995

23. Amylomaltase (maltopentaose), EC 2.4.1.25
   Maltose + maltopentaose => D-glucose + Maltohexaose  (cytosol)
   Genes: HMPREF1073_RS00995

24. Amylomaltase (maltohexaose), EC 2.4.1.25
   Maltose + Maltohexaose => D-glucose + maltoheptaose  (cytosol)
   Genes: HMPREF1073_RS00995

25. Alpha-Glucosidase, EC 3.2.1.20
   Water + Maltose => 2 D-glucose  (cytosol)
   Genes: (HMPREF1073_RS00435 or WP_034523125.1 or HMPREF1073_RS01860 or QWU49_RS05015 [WP_005824831.1] or WP_034522743.1 or HMPREF1073_RS12965 or HMPREF1073_RS01795 or WP_005837230.1 or WP_005832976.1 or WP_009037087.1 or HMPREF1073_RS13735 or WP_005833266.1 or HMPREF1073_RS16055) or HMPREF1073_RS15940 or (HMPREF1073_RS15985 or HMPREF1073_RS16060 or WP_005833953.1 or QWU49_RS05020 [WP_005824833.1])

26. maltose O-acetyltransferase, EC 2.3.1.79
   Acetyl-CoA + Maltose <=> Acetyl-maltose + Coenzyme A  (cytosol)
   Genes: HMPREF1073_RS00150 or WP_005833446.1 or HMPREF1073_RS08545

27. Alpha, Alpha-Trehalase, EC 3.2.1.28
   Water + Trehalose => 2 D-glucose  (cytosol)
   Genes: HMPREF1073_RS00635 or WP_005833861.1

28. glycogen phosphorylase
   Glycogen + hydrogenphosphate => D-Glucose 1-phosphate  (cytosol)
   Genes: HMPREF1073_RS05115 or HMPREF1073_RS12275

29. 3 phospho D glyceroyl phosphate alpha D glucose 1 phosphate 6 phosphotransferase
   3-Phospho-D-glyceroyl phosphate + D-Glucose 1-phosphate => 3-Phospho-D-glycerate + Alpha-D-Glucose 1,6-bisphosphate  (cytosol)
   Genes: pfkA [WP_005827137.1] or HMPREF1073_RS16630 or HMPREF1073_RS12265 or HMPREF1073_RS01320 or QWU49_RS05570 [WP_005833813.1]

30. Maltodextrin Glucosidase (Maltotriose), EC 3.2.1.20
   Water + maltotriose => D-glucose + Maltose  (cytosol)

31. pullulane hydrolysis by alpha-1,6 pullulanase and alpha-amylase, periplasmatic
   399 Water + pullulan (n=1200 repeat units, alpha-1,4 and alph-1,6 bounds) => 400 maltotriose  (periplasm)

Subsystem: Starch and sucrose metabolism